Selenocompound metabolism in Leyella stercorea DSM 18206
Subsystem of 1002367.3 (emmamglass/ProbioticsAndWomensHealth), a genome-scale metabolic model of Leyella stercorea DSM 18206. It holds 7 reactions and 20 genes.
The model file names no subsystems; reactions are grouped by the subsystem or pathway that their identifiers have in BiGG, VMH, KEGG or MetaCyc, so a group may be only a fragment of its pathway.
The model names genes by KEGG entries, such as goc:CXX93_12790. These are probably homologs, not this organism's own genes.

1. Hydrogen selenide:NADP+ oxidoreductase (rxn32752_c), EC 1.8.1.-, 1.8.1.9
   Selenite + 3 NADPH + 4 H+ ⇌ Selenide + 3 H2O + 3 NADP  (cytosol)
   Genes: goc:CXX93_12790 or peo:AS203_04485 or fis:FIS3754_12570 or myv:G155_14230 or mye:AB431_13555

2. Selenide,Water Dikinase (rxn27531_c), EC 2.7.9.3
   H2O + ATP + Selenide ⇌ Selenophosphate + Phosphate + AMP + H+  (cytosol)
   Genes: bmed:GYM46_14115

3. methaneselenol:NADP+ oxidoreductase (rxn16213_c), EC 1.8.1.9
   Methylselenic acid + 2 NADPH + 3 H+ ⇌ Methaneselenol + 2 H2O + 2 NADP  (cytosol)
   Genes: goc:CXX93_12790 or peo:AS203_04485 or fis:FIS3754_12570 or myv:G155_14230 or mye:AB431_13555

4. Selenomethionine methanethiol-lyase (deaminating) (rxn03263_c), EC 4.4.1.1, 4.4.1.11
   Selenomethionine + H2O ⇌ Methaneselenol + NH3 + 2-Oxobutyrate  (cytosol)
   Genes: cbi:CLJ_B0032

5. ATP:selenate adenylyltransferase (rxn23129_c), EC 2.7.7.4
   Selenate + ATP ⇌ PPi + Adenylylselenate  (cytosol)
   Genes: cck:Ccar_10415 or aol:S58_11700 or bbt:BBta_6984 or bomb:GT348_07960 or apb:SAR116_1532 or nde:NIDE0411 or svo:SVI_1500 or fte:Fluta_3921

6. Selenocystathionine L-homocysteine-lyase (deaminating) (rxn03379_c), EC 4.4.1.8
   Selenocystathionine + H2O ⇌ Selenohomocysteine + NH3 + Pyruvate  (cytosol)
   Genes: agl:PYTT_0349 or dun:FDZ78_10555

7. 5-methyltetrahydropteroyltri-L-glutamate:L-selenohomocysteine Se-methyltransferase (rxn16206_c), EC 2.1.1.13, 2.1.1.14
   5-Methyltetrahydropteroyltri-L-glutamate + Selenohomocysteine ⇌ Tetrahydropteroyltri-L-glutamate + Selenomethionine  (cytosol)
   Genes: daa:AKL17_2636 or tfo:BFO_0838 or pdt:Prede_0762